One subsystem of Andres (Talon-Jost/SynCom), a genome-scale metabolic model of an organism or community that the file does not name: 6 reactions and 3 genes.

reaction | equation | compartment | EC | gene rule | PMID
lactoyl-CoA:propanoate CoA-transferase | Propionate + Lactoyl-CoA ⇌ H+ + L-Lactate + Propionyl-CoA | cytosol | 2.8.3.1 | gnl_DSMZ_unitig_0_quiver_consensus_6586853_6585204 | -
Acetyl-CoA:propanoate CoA-transferase | Acetyl-CoA + Propionate ⇌ Acetate + Propionyl-CoA | cytosol | 2.8.3.1 | gnl_DSMZ_unitig_0_quiver_consensus_6586853_6585204 | -
rxn03798 | Acetate + Lactoyl-CoA ⇌ H+ + L-Lactate + Acetyl-CoA | cytosol | 2.8.3.1 | gnl_DSMZ_unitig_0_quiver_consensus_6586853_6585204 | -
Propane-1,2-diol:NADP+ oxidoreductase | NADP + 1,2-Propanediol ⇌ H+ + NADPH + L-Lactaldehyde | cytosol | 1.1.1.55 | gnl_DSMZ_unitig_0_quiver_consensus_1987011_1985968 | -
Propane-1,2-diol:NAD+ 1-oxidoreductase | NADP + (2S)-propane-1,2-diol ⇌ H+ + NADPH + L-Lactaldehyde | cytosol | 1.1.1.55 | gnl_DSMZ_unitig_0_quiver_consensus_1987011_1985968 or gnl_DSMZ_unitig_0_quiver_consensus_3168040_3167264 | -
Propane-1,2-diol:NAD+ 1-oxidoreductase | NADP + 1,2-Propanediol ⇌ H+ + NADPH + Lactaldehyde | cytosol | 1.1.1.55 | gnl_DSMZ_unitig_0_quiver_consensus_1987011_1985968 or gnl_DSMZ_unitig_0_quiver_consensus_3168040_3167264 | -

Genes: gnl_DSMZ_unitig_0_quiver_consensus_6586853_6585204, gnl_DSMZ_unitig_0_quiver_consensus_1987011_1985968, gnl_DSMZ_unitig_0_quiver_consensus_3168040_3167264

Subsystem: 1,2-propanediol biosynthesis from lactate (engineered)